Model Exported from COBRA Toolbox (emilpaulitz/PCM): Fatty acid metabolism
Organism: an organism or community that the file does not name
4 reactions and 2 genes.

- [FA0705] CoA 3:1;O2 [Malonyl-Coenzyme A] + holo-[acyl-carrier-protein] -> Malonyl-acyl-carrier-protein + CoA in the chloroplast. malonyl-CoA:[acyl-carrier-protein] S-malonyltransferase (EC 2.3.1.39, 2.3.1.85, 2.3.1.86, 2.3.1.-), encoded by ATBla_1_2G29520.
- Malonyl-acyl-carrier-protein + CoA -> [FA0705] CoA 3:1;O2 [Malonyl-Coenzyme A] + holo-[acyl-carrier-protein] in the chloroplast. malonyl-CoA:[acyl-carrier-protein] S-malonyltransferase (reversible) (EC 2.3.1.39, 2.3.1.85, 2.3.1.86, 2.3.1.-), encoded by ATBla_1_2G29520.
- [FA0706] 4:0-acp [Acetoacetyl-(acyl-carrier-protein)] + holo-[acyl-carrier-protein] + CO2, carbon dioxide -> H+, proton + Malonyl-acyl-carrier-protein + Acetyl-[acyl-carrier protein] in the chloroplast. Acyl-[acyl-carrier-protein]:malonyl-[acyl-carrier-protein] C-acyltransferase (decarboxylating) (reversible), encoded by ATBla_1_5G45420.
- H+, proton + Malonyl-acyl-carrier-protein + Acetyl-[acyl-carrier protein] -> [FA0706] 4:0-acp [Acetoacetyl-(acyl-carrier-protein)] + holo-[acyl-carrier-protein] + CO2, carbon dioxide in the chloroplast. Acyl-[acyl-carrier-protein]:malonyl-[acyl-carrier-protein] C-acyltransferase (decarboxylating), encoded by ATBla_1_5G45420.

Genes: ATBla_1_2G29520, ATBla_1_5G45420